Achromobacter xylosoxidans GCA_034424885.1 (cristalzucsd/Achromobacter_xylosoxidans): Cofactor and Prosthetic Group Biosynthesis (part 2 of 2)
Organism: Achromobacter xylosoxidans
188 reactions and 153 genes.
The model file names no subsystems; reactions are grouped by the subsystem or pathway that their identifiers have in BiGG, VMH, KEGG or MetaCyc, so a group may be only a fragment of its pathway.

94. 1-hydroxy-2-methyl-2-(E)-butenyl 4-diphosphate reductase (ipdp) (IPDPS), EC 1.17.1.2
   H+ + 1-hydroxy-2-methyl-2-(E)-butenyl 4-diphosphate + Nicotinamide adenine dinucleotide - reduced -> Nicotinamide adenine dinucleotide + H2O + Isopentenyl diphosphate  (cytoplasm)
   Genes: G_MDZ5686355__46__1

95. GTP cyclohydrolase II (25drapp) (GTPCII2), EC 3.5.4.25
   3 H2O + GTP -> 2 H+ + Diphosphate + Formate + 2,5-Diamino-6-(ribosylamino)-4-(3H)-pyrimidinone 5'-phosphate  (cytoplasm)
   Genes: G_MDZ5685639__46__1

96. Diaminohydroxyphosphoribosylaminopryrimidine deaminase (25drapp) (DHPPDA2), EC 3.5.4.26
   H+ + H2O + 2,5-Diamino-6-(ribosylamino)-4-(3H)-pyrimidinone 5'-phosphate -> 5-Amino-6-(5'-phosphoribosylamino)uracil + Ammonium  (cytoplasm)
   Genes: G_MDZ5686397__46__1

97. 5-amino-6-(5-phosphoribosylamino)uracil reductase (APRAUR), EC 1.1.1.193
   H+ + 5-Amino-6-(5'-phosphoribosylamino)uracil + Nicotinamide adenine dinucleotide phosphate - reduced -> Nicotinamide adenine dinucleotide phosphate + 5-Amino-6-(5'-phosphoribitylamino)uracil  (cytoplasm)
   Genes: G_MDZ5686397__46__1

98. Pyrimidine phosphatase (PMDPHT), EC 3.1.3.104, 3.1.3.-
   H2O + 5-Amino-6-(5'-phosphoribitylamino)uracil -> Phosphate + 4-(1-D-Ribitylamino)-5-aminouracil  (cytoplasm)

99. 4-amino-4-deoxychorismate synthase (ADCS), EC 2.6.1.85
   Chorismate + L-Glutamine -> L-Glutamate + 4-amino-4-deoxychorismate  (cytoplasm)
   Genes: G_MDZ5688037__46__1 and (G_MDZ5684422__46__1 or G_MDZ5684422__46__1)

100. 4-aminobenzoate synthase (ADCL), EC 4.1.3.38
   4-amino-4-deoxychorismate -> H+ + Pyruvate + 4-Aminobenzoate  (cytoplasm)
   Genes: G_MDZ5684421__46__1

101. Dihydropteroate synthase (DHPS2), EC 2.5.1.15
   6-hydroxymethyl-dihydropterin pyrophosphate + 4-Aminobenzoate -> Diphosphate + Dihydropteroate  (cytoplasm)
   Genes: G_MDZ5684808__46__1

102. Dihydrofolate synthase (DHFS), EC 6.3.2.12, 6.3.2.17
   ATP + L-Glutamate + Dihydropteroate -> H+ + ADP + Phosphate + 7,8-Dihydrofolate  (cytoplasm)
   Genes: G_MDZ5689544__46__1

103. Dihydrofolate reductase (DHFR), EC 1.5.1.3
   H+ + Nicotinamide adenine dinucleotide phosphate - reduced + 7,8-Dihydrofolate <-> 5,6,7,8-Tetrahydrofolate + Nicotinamide adenine dinucleotide phosphate  (cytoplasm)
   Genes: G_MDZ5685705__46__1

104. P-aminobenzoyl-glutamate hydrolase (4ABZGLUH)
   H2O + 4-aminobenzoyl-glutamate <-> L-Glutamate + 4-Aminobenzoate  (cytoplasm)
   Genes: G_MDZ5686966__46__1

105. Glutamyl-tRNA synthetase (GLUTRS), EC 6.1.1.17, 6.1.1.24
   ATP + L-Glutamate + TRNA (Glu) -> L-Glutamyl-tRNA(Glu) + Diphosphate + AMP  (cytoplasm)
   Genes: G_MDZ5686426__46__1

106. Glutamyl-tRNA reductase (GLUTRR), EC 1.2.1.70
   H+ + L-Glutamyl-tRNA(Glu) + Nicotinamide adenine dinucleotide phosphate - reduced -> L-Glutamate 1-semialdehyde + Nicotinamide adenine dinucleotide phosphate + TRNA (Glu)  (cytoplasm)
   Genes: G_MDZ5688259__46__1

107. Glutamate-1-semialdehyde aminotransferase (G1SAT), EC 5.4.3.8
   L-Glutamate 1-semialdehyde <-> 5-Amino-4-oxopentanoate  (cytoplasm)
   Genes: G_MDZ5689677__46__1

108. Porphobilinogen synthase (PPBNGS), EC 4.2.1.24
   2 5-Amino-4-oxopentanoate -> H+ + 2 H2O + Porphobilinogen  (cytoplasm)
   Genes: G_MDZ5685244__46__1

109. Hydroxymethylbilane synthase (HMBS), EC 2.5.1.61, 4.3.1.8
   H2O + 4 Porphobilinogen -> 4 Ammonium + Hydroxymethylbilane  (cytoplasm)
   Genes: G_MDZ5686067__46__1

110. Uroporphyrinogen-III synthase (UPP3S), EC 4.2.1.75
   Hydroxymethylbilane -> Uroporphyrinogen III + H2O  (cytoplasm)
   Genes: G_MDZ5686068__46__1

111. Uroporphyrinogen decarboxylase (uroporphyrinogen III) (UPPDC1), EC 4.1.1.37
   4 H+ + Uroporphyrinogen III -> Coproporphyrinogen III + 4 CO2  (cytoplasm)
   Genes: G_MDZ5687508__46__1

112. Oxygen Independent coproporphyrinogen-III oxidase (CPPPGO2), EC 1.3.98.3, 1.3.99.22
   2 S-Adenosyl-L-methionine + Coproporphyrinogen III -> 2 L-Methionine + 2 5'-Deoxyadenosine + Protoporphyrinogen IX + 2 CO2  (cytoplasm)
   Genes: G_MDZ5687183__46__1

113. Protoporphyrinogen oxidase (aerobic) (PPPGO), EC 1.3.3.4
   1.5 O2 + Protoporphyrinogen IX -> Protoporphyrin + 3 H2O  (cytoplasm)
   Genes: G_MDZ5684269__46__1

114. Protoporphyrinogen oxidase (anaerobic) (PPPGO3), EC 1.3.3.4
   3 Fumarate + Protoporphyrinogen IX -> Protoporphyrin + 3 Succinate  (cytoplasm)

115. Coproporphyrinogen oxidase (O2 required) (CPPPGO), EC 1.3.3.3
   2 H+ + O2 + Coproporphyrinogen III -> 2 H2O + Protoporphyrinogen IX + 2 CO2  (cytoplasm)
   Genes: G_MDZ5689161__46__1

116. Uroporphyrinogen methyltransferase (UPP3MT), EC 2.1.1.107
   2 S-Adenosyl-L-methionine + Uroporphyrinogen III -> H+ + Dihydrosirohydrochlorin + 2 S-Adenosyl-L-homocysteine  (cytoplasm)
   Genes: G_MDZ5687628__46__1 or G_MDZ5686069__46__1

117. Sirohydrochlorin dehydrogenase (NAD) (SHCHD2), EC 1.3.1.76
   Nicotinamide adenine dinucleotide + Dihydrosirohydrochlorin -> H+ + Sirohydrochlorin + Nicotinamide adenine dinucleotide - reduced  (cytoplasm)
   Genes: G_MDZ5687628__46__1

118. O-Phospho-4-hydroxy-L-threonine:2-oxoglutarate aminotransferase (OHPBAT), EC 2.6.1.52
   2-Oxo-3-hydroxy-4-phosphobutanoate + L-Glutamate <-> 2-Oxoglutarate + O-Phospho-4-hydroxy-L-threonine  (cytoplasm)
   Genes: G_MDZ5686296__46__1

119. Gamma-glutamylcysteine synthetase (GLUCYS), EC 6.3.2.2
   L-Cysteine + ATP + L-Glutamate -> H+ + ADP + Phosphate + Gamma-L-Glutamyl-L-cysteine  (cytoplasm)
   Genes: G_MDZ5685509__46__1

120. Glutathione synthetase (GTHS), EC 6.3.2.3
   ATP + Glycine + Gamma-L-Glutamyl-L-cysteine -> H+ + Reduced glutathione + ADP + Phosphate  (cytoplasm)
   Genes: G_MDZ5687188__46__1

121. FAD reductase (FADRx), EC 1.5.1.37, 1.5.1.36, 1.5.1.45
   H+ + Nicotinamide adenine dinucleotide - reduced + Flavin adenine dinucleotide oxidized -> Flavin adenine dinucleotide reduced + Nicotinamide adenine dinucleotide  (cytoplasm)
   Genes: G_MDZ5685855__46__1

122. GTP diphosphokinase (GTPDPK), EC 2.7.6.5
   ATP + GTP -> H+ + Guanosine 3'-diphosphate 5'-triphosphate + AMP  (cytoplasm)
   Genes: G_MDZ5688732__46__1

123. Guanosine-5'-triphosphate,3'-diphosphate diphosphatase (GTPDPDP), EC 3.6.1.40, 3.6.1.11
   Guanosine 3'-diphosphate 5'-triphosphate + H2O -> H+ + Phosphate + Guanosine 3',5'-bis(diphosphate)  (cytoplasm)
   Genes: G_MDZ5684811__46__1 or G_MDZ5684811__46__1

124. Guanosine-3',5'-bis(diphosphate) 3'-diphosphatase (PPGPPDP), EC 3.1.7.2
   H2O + Guanosine 3',5'-bis(diphosphate) -> GDP + Diphosphate  (cytoplasm)
   Genes: G_MDZ5684552__46__1

125. Guanosine 3'-diphosphate 5'-triphosphate 3'-diphosphatase (GDPTPDP), EC 3.1.7.2
   Guanosine 3'-diphosphate 5'-triphosphate + H2O -> Diphosphate + GTP  (cytoplasm)
   Genes: G_MDZ5684552__46__1

126. Acyl-carrier protein synthase (ACPS1), EC 2.7.8.7
   Apoprotein + Coenzyme A -> H+ + Adenosine 3',5'-bisphosphate + Acyl carrier protein  (cytoplasm)
   Genes: G_MDZ5686604__46__1

127. Aspartate 1-decarboxylase (ASP1DC), EC 4.1.1.15, 4.1.1.11
   H+ + L-Aspartate -> Beta-Alanine + CO2  (cytoplasm)
   Genes: G_MDZ5685856__46__1

128. Pantothenate synthase (PANTS), EC 6.3.2.1
   Beta-Alanine + ATP + (R)-Pantoate -> H+ + (R)-Pantothenate + Diphosphate + AMP  (cytoplasm)
   Genes: G_MDZ5688470__46__1

129. Pantothenate kinase (PNTK), EC 2.7.1.33
   (R)-Pantothenate + ATP -> H+ + ADP + D-4'-Phosphopantothenate  (cytoplasm)
   Genes: G_MDZ5685176__46__1

130. Phosphopantothenate-cysteine ligase (PPNCL2), EC 6.3.2.5
   CTP + L-Cysteine + D-4'-Phosphopantothenate -> H+ + Diphosphate + CMP + N-((R)-4-Phosphopantothenoyl)-L-cysteine  (cytoplasm)
   Genes: G_MDZ5684184__46__1

131. Phosphopantothenoylcysteine decarboxylase (PPCDC), EC 4.1.1.36
   H+ + N-((R)-4-Phosphopantothenoyl)-L-cysteine -> Pantetheine 4'-phosphate + CO2  (cytoplasm)
   Genes: G_MDZ5684184__46__1

132. Pantetheine-phosphate adenylyltransferase (PTPATi), EC 2.7.7.3
   H+ + Pantetheine 4'-phosphate + ATP -> Diphosphate + Dephospho-CoA  (cytoplasm)
   Genes: G_MDZ5685650__46__1

133. Dephospho-CoA kinase (DPCOAK), EC 2.7.1.24
   ATP + Dephospho-CoA -> H+ + ADP + Coenzyme A  (cytoplasm)
   Genes: G_MDZ5689406__46__1

134. Adenosyl cobinamide kinase (ADOCBIK), EC 2.7.1.156
   ATP + Adenosyl cobinamide -> H+ + ADP + Adenosyl cobinamide phosphate  (cytoplasm)
   Genes: G_MDZ5685231__46__1

135. 1-Deoxy-D-xylulose kinase (DXYLK), EC 2.7.1
   1-deoxy-D-xylulose + ATP -> H+ + ADP + 1-deoxy-D-xylulose 5-phosphate  (cytoplasm)
   Genes: G_MDZ5688474__46__1

136. Thiamine kinase (TMK), EC 2.7.1.89
   ATP + Thiamin -> H+ + ADP + Thiamin monophosphate  (cytoplasm)
   Genes: G_MDZ5689679__46__1 or G_MDZ5684018__46__1

137. GTP cyclohydrolase I (GTPCI), EC 3.5.4.16
   H2O + GTP -> H+ + 2-Amino-4-hydroxy-6-(erythro-1,2,3-trihydroxypropyl)dihydropteridine triphosphate + Formate  (cytoplasm)
   Genes: G_MDZ5686942__46__1 or G_MDZ5686942__46__1 or G_MDZ5686750__46__1

138. Dihydroneopterin triphosphate pyrophosphatase (DNTPPA), EC 3.6.1.67
   H2O + 2-Amino-4-hydroxy-6-(erythro-1,2,3-trihydroxypropyl)dihydropteridine triphosphate -> H+ + Dihydroneopterin monophosphate + Diphosphate  (cytoplasm)
   Genes: G_MDZ5688088__46__1

139. Dihydroneopterin monophosphate dephosphorylase (DNMPPA), EC 3.6.1.-
   Dihydroneopterin monophosphate + H2O -> Phosphate + Dihydroneopterin  (cytoplasm)

140. Dihydroneopterin epimerase (DHNPTE)
   Dihydroneopterin <-> Dihydromonapterin  (cytoplasm)
   Genes: G_MDZ5688047__46__1

141. Dihydroneopterin aldolase reversible (DHNPA2r), EC 4.1.2.25
   Dihydroneopterin <-> 6-hydroxymethyl dihydropterin + Glycolaldehyde  (cytoplasm)
   Genes: G_MDZ5688047__46__1

142. 6-hydroxymethyl-dihydropterin pyrophosphokinase (HPPK2), EC 2.7.6.3
   ATP + 6-hydroxymethyl dihydropterin -> H+ + 6-hydroxymethyl-dihydropterin pyrophosphate + AMP  (cytoplasm)
   Genes: G_MDZ5684368__46__1

143. 6-carboxy-5,6,7,8-tetrahydropterin synthase (CPH4S), EC 4.1.2.50
   H2O + 2-Amino-4-hydroxy-6-(erythro-1,2,3-trihydroxypropyl)dihydropteridine triphosphate -> H+ + Inorganic triphosphate + 6-carboxy-5,6,7,8-tetrahydropterin + Acetaldehyde  (cytoplasm)
   Genes: G_MDZ5689817__46__1

144. GDP diphosphokinase (GDPDPK), EC 2.7.6.5
   ATP + GDP -> H+ + Guanosine 3',5'-bis(diphosphate) + AMP  (cytoplasm)
   Genes: G_MDZ5688732__46__1

145. Erythrose 4-phosphate dehydrogenase (E4PD), EC 1.2.1.72
   Nicotinamide adenine dinucleotide + D-Erythrose 4-phosphate + H2O <-> 2 H+ + Nicotinamide adenine dinucleotide - reduced + 4-Phospho-D-erythronate  (cytoplasm)
   Genes: G_MDZ5689197__46__1

146. Erythronate 4-phosphate (4per) dehydrogenase (PERD), EC 1.1.1.290
   Nicotinamide adenine dinucleotide + 4-Phospho-D-erythronate <-> H+ + 2-Oxo-3-hydroxy-4-phosphobutanoate + Nicotinamide adenine dinucleotide - reduced  (cytoplasm)
   Genes: G_MDZ5686248__46__1 or G_MDZ5688045__46__1 or G_MDZ5685516__46__1 or G_MDZ5685533__46__1 or G_MDZ5685955__46__1 or G_MDZ5687469__46__1 or G_MDZ5689825__46__1 or G_MDZ5685583__46__1 or G_MDZ5684253__46__1 or G_MDZ5685384__46__1

147. FAD reductase (FADRx2), EC 1.5.1.45, 1.5.1.30
   H+ + Nicotinamide adenine dinucleotide phosphate - reduced + Flavin adenine dinucleotide oxidized -> Flavin adenine dinucleotide reduced + Nicotinamide adenine dinucleotide phosphate  (cytoplasm)
   Genes: G_MDZ5688615__46__1

148. S-adenosylmethione:2-demthylmenaquinole methyltransferase (menaquinone 8) (AMMQLT8), EC 2.1.1.163
   S-Adenosyl-L-methionine + 2-Demethylmenaquinol 8 -> H+ + S-Adenosyl-L-homocysteine + Menaquinol 8  (cytoplasm)
   Genes: G_MDZ5689758__46__1

149. 7-cyano-7-carbaguanine synthase (CCGS), EC 6.3.4.20
   Ammonium + ATP + 7-deaza-7-carboxyguanine -> 7-cyano-7-carbaguanine + H+ + ADP + Phosphate + H2O  (cytoplasm)
   Genes: G_MDZ5688367__46__1

150. 7-cyano-7-deazaguanine reductase (CDGR), EC 1.7.1.13
   7-cyano-7-carbaguanine + 3 H+ + 2 Nicotinamide adenine dinucleotide phosphate - reduced -> 7-aminomethyl-7-deazaguanine + 2 Nicotinamide adenine dinucleotide phosphate  (cytoplasm)
   Genes: G_MDZ5686596__46__1

151. SUF [4Fe-4S] Transfer (S4FE4ST)
   4 H+ + SufBCD with bound [4Fe-4S] cluster -> SufBCD scaffold complex + [4Fe-4S] iron-sulfur cluster  (cytoplasm)
   Genes: G_MDZ5684120__46__1

152. Lipoyl(octanoyl) transferase (LIPOCT)
   H+ + Octanoyl-ACP (n-C8:0ACP) -> Octanoate (protein bound) + Acyl carrier protein  (cytoplasm)
   Genes: G_MDZ5684077__46__1

153. Tyrosine lyase (TYRL), EC 4.1.99.19
   L-Tyrosine + S-Adenosyl-L-methionine + Nicotinamide adenine dinucleotide phosphate - reduced -> H+ + P-Cresol + L-Methionine + 5'-Deoxyadenosine + Nicotinamide adenine dinucleotide phosphate + Dehydroglycine  (cytoplasm)
   Genes: G_MDZ5689570__46__1

154. 4-Hydroxy-L-threonine kinase (4HTHRK), EC 2.7.1
   ATP + 4-Hydroxy-L-threonine -> H+ + ADP + O-Phospho-4-hydroxy-L-threonine  (cytoplasm)

155. 4-amino-2-methyl-5-phosphomethylpyrimidine synthetase (AMPMS2)
   Nicotinamide adenine dinucleotide + 5-amino-1-(5-phospho-D-ribosyl)imidazole + H2O -> 3 H+ + 4-Amino-2-methyl-5-phosphomethylpyrimidine + Nicotinamide adenine dinucleotide - reduced + 2 Formate  (cytoplasm)
   Genes: G_MDZ5683892__46__1

156. 3-methyl-2-oxobutanoate hydroxymethyltransferase (MOHMT), EC 2.1.2.11
   3-Methyl-2-oxobutanoate + 5,10-Methylenetetrahydrofolate + H2O -> 5,6,7,8-Tetrahydrofolate + 2-Dehydropantoate  (cytoplasm)
   Genes: G_MDZ5686037__46__1

157. 2-dehydropantoate 2-reductase (DPR), EC 1.1.1.169
   H+ + 2-Dehydropantoate + Nicotinamide adenine dinucleotide phosphate - reduced -> Nicotinamide adenine dinucleotide phosphate + (R)-Pantoate  (cytoplasm)
   Genes: G_MDZ5686270__46__1

158. Glutathione hydralase (periplasmic) (GTHRDHpp), EC 3.4.19.13
   H2O + Reduced glutathione -> Cys Gly + L-Glutamate  (periplasm)
   Genes: G_MDZ5684384__46__1

159. Chorismate pyruvate lyase (CHRPL), EC 4.1.3.40
   Chorismate -> 4-Hydroxybenzoate + Pyruvate  (cytoplasm)
   Genes: G_MDZ5686467__46__1

160. Cyclic pyranopterin monophosphate synthase (CPMPS), EC 4.1.99.18
   H2O + GTP -> Cyclic pyranopterin monophosphate + Diphosphate  (cytoplasm)
   Genes: G_MDZ5689706__46__1 and G_MDZ5689783__46__1

161. Hydroxyethylthiazole kinase (HETZK), EC 2.7.1.50
   ATP + 4-Methyl-5-(2-hydroxyethyl)-thiazole -> H+ + ADP + 4-Methyl-5-(2-phosphoethyl)-thiazole  (cytoplasm)
   Genes: G_MDZ5684082__46__1

162. 1,4-dihydroxy-2-napthoyl-CoA synthase (DHNCOAS)
   H+ + O-Succinylbenzoyl-CoA -> H2O + 1,4-dihydroxy-2-napthoyl-CoA  (cytoplasm)
   Genes: G_MDZ5687487__46__1

163. 1,4-dihydroxy-2-napthoyl-CoA thioesterase (DHNCOAT)
   H2O + 1,4-dihydroxy-2-napthoyl-CoA -> H+ + 1,4-Dihydroxy-2-naphthoate + Coenzyme A  (cytoplasm)
   Genes: G_MDZ5685948__46__1

164. NADP phosphatase (NADPPPS), EC 3.1.3.2, 3.1.3.-, 3.1.3.1
   Nicotinamide adenine dinucleotide phosphate + H2O -> Nicotinamide adenine dinucleotide + Phosphate  (cytoplasm)
   Genes: G_MDZ5688542__46__1

165. NAD synthase (nh3) (NADS1), EC 6.3.5.1, 6.3.1.5
   Ammonium + ATP + Deamino-NAD+ -> H+ + Nicotinamide adenine dinucleotide + Diphosphate + AMP  (cytoplasm)
   Genes: G_MDZ5686436__46__1

166. Biotin sulfoxide reductase (BSORy), EC 1.-.-.-
   H+ + Nicotinamide adenine dinucleotide phosphate - reduced + D-biotin d-sulfoxide -> Nicotinamide adenine dinucleotide phosphate + H2O + Biotin  (cytoplasm)
   Genes: G_MDZ5687224__46__1

167. (L-seryl)adenylate synthase (SERASr)
   H+ + L-Serine + ATP <-> Diphosphate + L-seryl-AMP  (cytoplasm)
   Genes: G_MDZ5689175__46__1

168. L-aspartate oxidase (ASPO3)
   L-Aspartate + Ubiquinone-8 -> H+ + Ubiquinol-8 + Iminoaspartate  (cytoplasm)
   Genes: G_MDZ5686044__46__1 or G_MDZ5686044__46__1

169. Quinolinate synthase (QULNS), EC 2.5.1.72
   Dihydroxyacetone phosphate + Iminoaspartate -> Quinolinate + Phosphate + 2 H2O  (cytoplasm)
   Genes: G_MDZ5686043__46__1

170. Nicotinate-nucleotide diphosphorylase (carboxylating) (NNDPR), EC 2.4.2.19
   2 H+ + Quinolinate + 5-Phospho-alpha-D-ribose 1-diphosphate -> Diphosphate + Nicotinate D-ribonucleotide + CO2  (cytoplasm)
   Genes: G_MDZ5685895__46__1

171. L-aspartate oxidase (ASPO5), EC 1.5.99
   L-Aspartate + Fumarate -> H+ + Iminoaspartate + Succinate  (cytoplasm)
   Genes: G_MDZ5686044__46__1 or G_MDZ5686044__46__1

172. L-aspartate oxidase (ASPO6), EC 1.4.3.16
   L-Aspartate + O2 -> H+ + Hydrogen peroxide + Iminoaspartate  (cytoplasm)
   Genes: G_MDZ5686044__46__1 or G_MDZ5686044__46__1

173. 2-succinyl-6-hydroxy-2,4-cyclohexadiene 1-carboxylate synthase (SHCHCS3), EC 4.2.99.20
   2-succinyl-5-enolpyruvyl-6-hydroxy-3-cyclohexene-1-carboxylate -> 2-Succinyl-6-hydroxy-2,4-cyclohexadiene-1-carboxylate + Pyruvate  (cytoplasm)
   Genes: G_MDZ5689037__46__1

174. O-succinylbenzoate-CoA synthase (SUCBZS), EC 4.2.1.113
   2-Succinyl-6-hydroxy-2,4-cyclohexadiene-1-carboxylate -> O-Succinylbenzoate + H2O  (cytoplasm)
   Genes: G_MDZ5687121__46__1

175. NAD nucleosidase (NADN), EC 3.5.1.-, 3.2.2.5, 3.2.2.6
   Nicotinamide adenine dinucleotide + H2O -> H+ + ADPribose + Nicotinamide  (cytoplasm)
   Genes: G_MDZ5689717__46__1

176. Nicotinamidase (NNAM), EC 3.5.1.19
   Nicotinamide + H2O -> Ammonium + Nicotinate  (cytoplasm)
   Genes: G_MDZ5685224__46__1

177. Nicotinic acid mononucleotide pyrophosphorylase (NAMNPP), EC 6.3.4.21
   ATP + H2O + 5-Phospho-alpha-D-ribose 1-diphosphate + Nicotinate -> ADP + Phosphate + Diphosphate + Nicotinate D-ribonucleotide  (cytoplasm)
   Genes: G_MDZ5688736__46__1

178. Lipoate-ATP adenylate transferase (LIPATPT), EC 6.3.1.20, 2.7.7.63
   ATP + Lipoate -> Diphosphate + Lipoyl-AMP  (cytoplasm)
   Genes: G_MDZ5689016__46__1

179. Malonyl-CoA methyltransferase (MALCOAMT)
   S-Adenosyl-L-methionine + Malonyl CoA -> Malonyl-CoA methyl ester + S-Adenosyl-L-homocysteine  (cytoplasm)

180. 3-Oxo-glutaryl-[ACP] methyl ester synthase (OGMEACPS)
   H+ + Malonyl-CoA methyl ester + Malonyl-[acyl-carrier protein] -> 3-Oxo-glutaryl-[acyl-carrier protein] methyl ester + Coenzyme A + CO2  (cytoplasm)
   Genes: G_MDZ5686146__46__1

181. 3-Oxo-glutaryl-[ACP] methyl ester reductase (OGMEACPR)
   H+ + 3-Oxo-glutaryl-[acyl-carrier protein] methyl ester + Nicotinamide adenine dinucleotide phosphate - reduced -> 3-Hydroxyglutaryl-[acyl-carrier protein] methyl ester + Nicotinamide adenine dinucleotide phosphate  (cytoplasm)
   Genes: G_MDZ5686148__46__1

182. 3-Oxo-glutaryl-[ACP] methyl ester dehydratase (OGMEACPD), EC 4.2.1.59
   3-Hydroxyglutaryl-[acyl-carrier protein] methyl ester -> Enoylglutaryl-[acyl-carrier protein] methyl ester + H2O  (cytoplasm)
   Genes: G_MDZ5689002__46__1 or G_MDZ5687379__46__1

183. Enoylglutaryl-[ACP] methyl ester reductase (EGMEACPR), EC 1.3.1.10
   H+ + Enoylglutaryl-[acyl-carrier protein] methyl ester + Nicotinamide adenine dinucleotide phosphate - reduced -> Glutaryl-[acyl-carrier protein] methyl ester + Nicotinamide adenine dinucleotide phosphate  (cytoplasm)
   Genes: G_MDZ5689193__46__1

184. 3-Oxo-pimeloyl-[ACP] methyl ester synthase (OPMEACPS)
   H+ + Glutaryl-[acyl-carrier protein] methyl ester + Malonyl-[acyl-carrier protein] -> 3-Oxo-pimeloyl-[acyl-carrier protein] methyl ester + CO2 + Acyl carrier protein  (cytoplasm)
   Genes: G_MDZ5686150__46__1

185. 3-Oxo-pimeloyl-[ACP] methyl ester reductase (OPMEACPR)
   H+ + 3-Oxo-pimeloyl-[acyl-carrier protein] methyl ester + Nicotinamide adenine dinucleotide phosphate - reduced -> 3-Hydroxypimeloyl-[acyl-carrier protein] methyl ester + Nicotinamide adenine dinucleotide phosphate  (cytoplasm)
   Genes: G_MDZ5686148__46__1

186. 3-Oxo-pimeloyl-[ACP] methyl ester dehydratase (OPMEACPD), EC 4.2.1.59
   3-Hydroxypimeloyl-[acyl-carrier protein] methyl ester -> Enoylpimeloyl-[acyl-carrier protein] methyl ester + H2O  (cytoplasm)
   Genes: G_MDZ5689002__46__1 or G_MDZ5687379__46__1

187. Enoylpimeloyl-[ACP] methyl ester reductase (EPMEACPR), EC 1.3.1.10
   H+ + Enoylpimeloyl-[acyl-carrier protein] methyl ester + Nicotinamide adenine dinucleotide phosphate - reduced -> Pimeloyl-[acyl-carrier protein] methyl ester + Nicotinamide adenine dinucleotide phosphate  (cytoplasm)
   Genes: G_MDZ5689193__46__1

188. Pimeloyl-[ACP] methyl ester esterase (PMEACPE), EC 3.1.1.85
   Pimeloyl-[acyl-carrier protein] methyl ester + H2O -> Pimeloyl-[acyl-carrier protein] + Methanol  (cytoplasm)
   Genes: G_MDZ5686591__46__1